Glutamate metabolism in Pantoea dispersa
Subsystem of Pantoea.dispersa_9_model (LanCong07/maize), a genome-scale metabolic model of Pantoea dispersa. It holds 3 reactions and 2 genes.
The model file names no subsystems; reactions are grouped by the subsystem or pathway that their identifiers have in BiGG, VMH, KEGG or MetaCyc, so a group may be only a fragment of its pathway.

1. Glutamine synthetase (GLNS), EC 6.3.1.2
   ATP + L-Glutamate + Ammonium -> ADP + L-Glutamine + H+ + Phosphate  (cytosol)
   Genes: bin2_fa_27
   Rhea 16169, 16170; KEGG R00253; MetaNetX MNXR100024

2. Glutamate dehydrogenase  NAD (GLUDxi), EC 1.4.1.2, 1.4.1.3, 1.4.1.4
   L-Glutamate + H2O + Nicotinamide adenine dinucleotide <-> 2-Oxoglutarate + H+ + Nicotinamide adenine dinucleotide - reduced + Ammonium  (cytosol)
   Rhea 15133, 15134; KEGG R00243; MetaNetX MNXR100085

3. Glutaminase (GLUNpp), EC 1.4.1.13, 1.4.7.1, 3.5.1.2, 3.5.1.38, 4.3.3.6, 6.3.4.2, 6.3.5.2, 6.3.5.4, 6.3.5.5
   L-Glutamine + H2O -> L-Glutamate + Ammonium  (periplasm)
   Genes: bin2_fa_109
   Rhea 15889, 15890; KEGG R00256; MetaNetX MNXR100030

Genes: bin2_fa_27, bin2_fa_109